iJN1463_naringenin_corrected (SBGlab/introduccion_a_FLYCOP): Methylglyoxal Metabolism
Organism: Pseudomonas putida KT2440
3 reactions and 2 genes.
The model file names no subsystems; reactions are grouped by the subsystem or pathway that their identifiers have in BiGG, VMH, KEGG or MetaCyc, so a group may be only a fragment of its pathway.

1. Aminoacetone:oxygen oxidoreductase(deaminating)(flavin-containing), EC 1.4.3.21, 1.4.3.4, 1.4.3.6
   Aminoacetone + H2O + O2 → Hydrogen peroxide + Methylglyoxal + Ammonium  (cytosol)

2. Lactoylglutathione lyase, EC 4.4.1.5
   Reduced glutathione + Methylglyoxal → (R)-S-Lactoylglutathione  (cytosol)
   Genes: PP_3766

3. Hydroxyacylglutathione hydrolase, EC 3.1.2.6
   (R)-S-Lactoylglutathione + H2O → H+ + D-Lactate + Reduced glutathione  (cytosol)
   Genes: PP_4144